Inositol phosphate metabolism in Staphylococcus aureus subsp aureus TCH130
Subsystem of AGORA2 Staphylococcus aureus subsp aureus TCH130, a genome-scale metabolic model of Staphylococcus aureus subsp aureus TCH130, version 2.01. It holds 3 reactions and 1 gene.

1. Myo-Inositol 1-Phosphatase, EC 3.1.3.25
   Water + 1D-myo-inositol 1-phosphate(2-) -> myo-inositol + hydrogenphosphate  (cytosol)
   Genes: HMPREF0774_RS10135

2. Myo-Inositol 3-Phosphatase, EC 3.1.3.25
   Water + 1D-myo-inositol 3-phosphate(2-) -> myo-inositol + hydrogenphosphate  (cytosol)
   Genes: HMPREF0774_RS10135

3. Myo-Inositol 4-Phosphatase, EC 3.1.3.25
   Water + 1D-myo-inositol 4-phosphate(2-) -> myo-inositol + hydrogenphosphate  (cytosol)
   Genes: HMPREF0774_RS10135